bin49.fa_assembly.RAST.mdl (vicru93/Community-scale-metabolic-modelling-in-AD): Cysteine and methionine metabolism
Organism: an organism or community that the file does not name
18 reactions and 27 genes.
The model file names no subsystems; reactions are grouped by the subsystem or pathway that their identifiers have in BiGG, VMH, KEGG or MetaCyc, so a group may be only a fragment of its pathway.

1. acetyl-CoA:L-serine O-acetyltransferase, EC 2.3.1.30
   Acetyl-CoA + L-Serine -> CoA + O-Acetyl-L-serine  (cytosol)
   Genes: bin49.fa_assembly.RAST.CDS.15 and bin49.fa_assembly.RAST.CDS.15_mRNA
   Rhea 24563; KEGG R00586; MetaNetX MNXR104275

2. O3-acetyl-L-serine:hydrogen-sulfide 2-amino-2-carboxyethyltransferase, EC 2.5.1.65, 2.5.1.47
   H2S + O-Acetyl-L-serine -> Acetate + L-Cysteine  (cytosol)
   Genes: bin49.fa_assembly.RAST.CDS.2335_mRNA and bin49.fa_assembly.RAST.CDS.2335
   Rhea 14832; KEGG R00897; MetaNetX MNXR97007

3. L-Cysteine:2-oxoglutarate aminotransferase, EC 2.6.1.1, 2.6.1.3
   2-Oxoglutarate + L-Cysteine <-> L-Glutamate + Mercaptopyruvate  (cytosol)
   Genes: bin49.fa_assembly.RAST.CDS.2047_mRNA and bin49.fa_assembly.RAST.CDS.854_mRNA and bin49.fa_assembly.RAST.CDS.2047 and bin49.fa_assembly.RAST.CDS.726 and bin49.fa_assembly.RAST.CDS.2443 and bin49.fa_assembly.RAST.CDS.726_mRNA and bin49.fa_assembly.RAST.CDS.854
   Rhea 17444; KEGG R00895; MetaNetX MNXR96990

4. L-Cysteate:2-oxoglutarate aminotransferase, EC 2.6.1.1
   2-Oxoglutarate + L-Cysteate <-> L-Glutamate + 3-Sulfopyruvate  (cytosol)
   Genes: bin49.fa_assembly.RAST.CDS.2047_mRNA and bin49.fa_assembly.RAST.CDS.854_mRNA and bin49.fa_assembly.RAST.CDS.2047 and bin49.fa_assembly.RAST.CDS.726 and bin49.fa_assembly.RAST.CDS.2443 and bin49.fa_assembly.RAST.CDS.726_mRNA and bin49.fa_assembly.RAST.CDS.854
   KEGG R02433; MetaNetX MNXR95161

5. O-Succinyl-L-homoserine succinate-lyase (adding cysteine), EC 4.2.99.9, 2.5.1.48
   L-Cysteine + O-Succinyl-L-homoserine -> Succinate + H+ + (2R)-2-azaniumyl-4-{[(2R)-2-azaniumyl-2-carboxylatoethyl]sulfanyl}butanoate  (cytosol)
   Genes: bin49.fa_assembly.RAST.CDS.405 and bin49.fa_assembly.RAST.CDS.1991
   Rhea 20400, 20398; KEGG R03260; MetaNetX MNXR104380

6. S-methyl-5'-thioadenosine:phosphate S-methyl-5-thio-alpha-D-ribosyl-transferase, EC 2.4.2.28
   Phosphate + 5-Methylthioadenosine <-> Adenine + methylthioribose-1-phosphate  (cytosol)
   Genes: bin49.fa_assembly.RAST.CDS.413_mRNA and bin49.fa_assembly.RAST.CDS.413
   Rhea 11855, 11853; KEGG R01402; MetaNetX MNXR101745

7. 5-Methylthio-5-deoxy-D-ribose-1-phosphate ketol-isomerase, EC 5.3.1.23
   methylthioribose-1-phosphate <-> methylthioribulose-1-phosphate  (cytosol)
   Genes: bin49.fa_assembly.RAST.CDS.2614 and bin49.fa_assembly.RAST.CDS.2614_mRNA
   Rhea 19992, 19990; KEGG R04420; MetaNetX MNXR101759

8. O-acetyl-L-homoserine acetate-lyase (L-homocysteine forming)
   H2S2O3 + O-Acetyl-L-homoserine + trdrd -> Acetate + H+ + Sulfite + Homocysteine + trdox  (cytosol)
   Genes: bin49.fa_assembly.RAST.CDS.405 and bin49.fa_assembly.RAST.CDS.1991
   KEGG R02026; MetaNetX MNXR138033, MNXR95622

9. L-cysteate bisulfite-lyase (deaminating), EC 4.4.1.25
   NH3 + Pyruvate + Sulfite -> H2O + L-Cysteate  (cytosol)
   Rhea 13442, 13444; KEGG R07634; MetaNetX MNXR111236

10. 5-Methyltetrahydropteroyltri-L-glutamate:L-homocysteine S-methyltransferase, EC 2.1.1.14
   Homocysteine + 5-Methyltetrahydropteroyltri-L-glutamate <-> L-Methionine + Tetrahydropteroyltri-L-glutamate  (cytosol)
   Genes: bin49.fa_assembly.RAST.CDS.597 and bin49.fa_assembly.RAST.CDS.597_mRNA
   Rhea 21199; KEGG R04405; MetaNetX MNXR138611, MNXR101555

11. ATP:L-methionine S-adenosyltransferase, EC 2.5.1.6
   H2O + ATP + L-Methionine -> Phosphate + PPi + S-Adenosyl-L-methionine + H+  (cytosol)
   Genes: bin49.fa_assembly.RAST.CDS.995_mRNA and bin49.fa_assembly.RAST.CDS.995
   Rhea 21081, 21083; KEGG R00177; MetaNetX MNXR101407

12. 5-Methyltetrahydrofolate:L-homocysteine S-methyltransferase, EC 2.1.1.13
   Homocysteine + 5-Methyltetrahydrofolate <-> L-Methionine + Tetrahydrofolate  (cytosol)
   Genes: bin49.fa_assembly.RAST.CDS.619_mRNA and bin49.fa_assembly.RAST.CDS.619
   Rhea 11175, 11173; KEGG R00946; MetaNetX MNXR139019, MNXR141853

13. O-acetyl-L-homoserine:hydrogen sulfide S-(3-amino-3-carboxypropyl)transferase, EC 4.2.99.10, 2.5.1.49
   H2S + O-Acetyl-L-homoserine -> Acetate + Homocysteine  (cytosol)
   Genes: bin49.fa_assembly.RAST.CDS.405 and bin49.fa_assembly.RAST.CDS.1991
   Rhea 27825; KEGG R01287; MetaNetX MNXR95631, MNXR138035

14. S-Adenosyl-L-homocysteine hydrolase, EC 3.3.1.1
   H2O + S-Adenosyl-homocysteine -> Homocysteine + Adenosine  (cytosol)
   Genes: bin49.fa_assembly.RAST.CDS.1330 and bin49.fa_assembly.RAST.CDS.1330_mRNA
   Rhea 21711; KEGG R00192; MetaNetX MNXR138021, MNXR95492

15. Succinyl-CoA:L-homoserine O-succinyltransferase, EC 2.3.1.46
   Succinyl-CoA + L-Homoserine -> CoA + O-Succinyl-L-homoserine  (cytosol)
   Genes: bin49.fa_assembly.RAST.CDS.404 and bin49.fa_assembly.RAST.CDS.404_mRNA
   Rhea 22011, 22009; KEGG R01777; MetaNetX MNXR100741

16. O4-succinyl-L-homoserine:hydrogen sulfide S-(3-amino-3-carboxypropyl)transferase, EC 2.5.1.-, 2.5.1.48
   H2S + O-Succinyl-L-homoserine -> Succinate + Homocysteine  (cytosol)
   Genes: bin49.fa_assembly.RAST.CDS.405 and bin49.fa_assembly.RAST.CDS.1991
   Rhea 27829; KEGG R01288; MetaNetX MNXR104382, MNXR138828

17. O-Succinyl-L-homoserine succinate-lyase (deaminating; 2-oxobutanoate-forming), EC 4.3.1.-, 2.5.1.48
   H2O + O-Succinyl-L-homoserine -> NH3 + Succinate + H+ + 2-Oxobutyrate  (cytosol)
   KEGG R00999; MetaNetX MNXR104384

18. S-adenosyl-L-methionine methylthioadenosine-lyase (1-aminocyclopropane-1-carboxylate-forming), EC 4.4.1.14
   H+ + 5-Methylthioadenosine + 1-Aminocyclopropane-1-carboxylate -> S-Adenosyl-L-methionine  (cytosol)
   Rhea 21747, 21745; KEGG R00179; MetaNetX MNXR95394

Genes: bin49.fa_assembly.RAST.CDS.15, bin49.fa_assembly.RAST.CDS.15_mRNA, bin49.fa_assembly.RAST.CDS.2335_mRNA, bin49.fa_assembly.RAST.CDS.2335, bin49.fa_assembly.RAST.CDS.2614, bin49.fa_assembly.RAST.CDS.2614_mRNA, bin49.fa_assembly.RAST.CDS.413_mRNA, bin49.fa_assembly.RAST.CDS.413, bin49.fa_assembly.RAST.CDS.405, bin49.fa_assembly.RAST.CDS.1991, bin49.fa_assembly.RAST.CDS.597, bin49.fa_assembly.RAST.CDS.597_mRNA, bin49.fa_assembly.RAST.CDS.995_mRNA, bin49.fa_assembly.RAST.CDS.995, bin49.fa_assembly.RAST.CDS.2047_mRNA, bin49.fa_assembly.RAST.CDS.854_mRNA, bin49.fa_assembly.RAST.CDS.2047, bin49.fa_assembly.RAST.CDS.726, bin49.fa_assembly.RAST.CDS.2443, bin49.fa_assembly.RAST.CDS.726_mRNA, bin49.fa_assembly.RAST.CDS.854, bin49.fa_assembly.RAST.CDS.619_mRNA, bin49.fa_assembly.RAST.CDS.619, bin49.fa_assembly.RAST.CDS.1330, bin49.fa_assembly.RAST.CDS.1330_mRNA, bin49.fa_assembly.RAST.CDS.404, bin49.fa_assembly.RAST.CDS.404_mRNA